Gut microbiome atlas model msp_2005: Nitrotoluene degradation
Organism: Lachnospiraceae bacterium UBA4631 (metagenomic species pangenome msp_2005)
3 reactions.
The model file names no subsystems; reactions are grouped by the subsystem or pathway that their identifiers have in BiGG, VMH, KEGG or MetaCyc, so a group may be only a fragment of its pathway.

1. rxn07804, EC 1.-.-.-
   2 NADPH + 2 H+ + Trinitrotoluene => H2O + 2 NADP + 4-Hydroxylamino-2,6-dinitrotoluene  (cytosol)

2. rxn07807, EC 1.-.-.-
   2 NADH + 2 H+ + Trinitrotoluene => H2O + 2 NAD + 4-Hydroxylamino-2,6-dinitrotoluene  (cytosol)

3. rxn07832, EC 1.-.-.-
   2 NADH + 2 H+ + Trinitrotoluene <=> H2O + 2 NAD + 2-Hydroxylamino-4,6-dinitrotoluene  (cytosol)